AGORA2 Helicobacter pylori NQ1707: Nucleotide sugar metabolism
Organism: Helicobacter pylori NQ1707
4 reactions and 2 genes.
Reactions are grouped by the subsystem they have in other AGORA2 strains.

1. GTP:alpha-D-glucose-1-phosphate guanylyltransferase (AGPGT)
   D-Glucose 1-phosphate + GTP + H+ → GDP-glucose + Diphosphate  (cytoplasm)
   Genes: HPNQ1707_RS03430

2. Glucose-1-Phosphate Thymidylyltransferase (G1PTT), EC 2.7.7.24
   dTTP + D-Glucose 1-phosphate + H+ → dTDP-glucose(2-) + Diphosphate  (cytoplasm)

3. DTDPglucose 4, 6-Dehydratase (TDPGDH), EC 4.2.1.46
   dTDP-glucose(2-) → dTDP-4-dehydro-6-deoxy-alpha-D-glucose(2-) + H2O  (cytoplasm)

4. UDP-4-amino-4-deoxy-L-arabinose--oxoglutarate aminotransferase (OGLUAT)
   L-glutamate + UDP-4-ketopentose ⇌ 2-Oxoglutarate + UDP-4-amino-4-deoxy-L-arabinose  (cytoplasm)
   Genes: WP_000657254.1